One subsystem of Model Exported from COBRA Toolbox (emilpaulitz/PCM), a genome-scale metabolic model of an organism or community that the file does not name: 4 reactions and 9 genes.

1. NAD kinase, EC 2.7.1.23
   Adenosine 5-triphosphate + NAD+ -> NADP+ + Adenosine 5-diphosphate + H+, proton  (chloroplast)
   Genes: ATYo_0_1G30230

2. NADPH:NAD+ oxidoreductase, EC 1.6.1.1, 1.6.1.2, 1.6.1.3
   NAD+ + NADPH <-> NADH + NADP+  (chloroplast)

3. NADP+ 2'-phosphohydrolase, EC 3.1.3.108
   H2O, water + NADP+ -> NAD+ + Orthophosphate  (chloroplast)
   Genes: GRMZM5G839422_T01.CDS or GRMZM2G110063_T01.CDS or GRMZM2G110063_T02.CDS
   Note: Evidence and GPR from Uniprot or BRENDA

4. ATP:NADH 2'-phosphotransferase, EC 2.7.1.86
   Adenosine 5-triphosphate + NADH -> NADPH + Adenosine 5-diphosphate + H+, proton  (chloroplast)
   Genes: Potri.001G256100 or Potri.009G051500 or Potri.T085300 or Potri.011G104400 or Potri.T085900
   Note: Evidence and GPR from Uniprot or BRENDA

Subsystem: MetaCyc:NAD(P)/NADPH interconversion